Lactobacillus salivarius strain KLA003 (Tjmoutinho/Lactobacillus), a genome-scale metabolic model of Ligilactobacillus salivarius: subsystems with one or two reactions
The model file names no subsystems; reactions are grouped by the subsystem or pathway that their identifiers have in BiGG, VMH, KEGG or MetaCyc, so a group may be only a fragment of its pathway.

Sphingolipid metabolism
- H2O + LacCer <=> Galactose + Glucocerebroside in the cytosol. beta-D-Galactosyl-1,4-beta-D-glucosylceramide galactohydrolase (EC 3.2.1.23), encoded by 1624__SBML_DOTSSBML_DOT__peg_._830.
- H2O + LacCer <=> beta D-Galactose + Glucocerebroside in the cytosol. beta-D-Galactosyl-1,4-beta-D-glucosylceramide galactohydrolase (EC 3.2.1.23), encoded by 1624__SBML_DOTSSBML_DOT__peg_._830.

Benzoate degradation
- NADP + (S)-3-Hydroxybutyryl-CoA <=> NADPH + H+ + Acetoacetyl-CoA in the cytosol. (S)-3-Hydroxybutanoyl-CoA:NADP+ oxidoreductase (EC 1.1.1.157), encoded by 1624__SBML_DOTSSBML_DOT__peg_._1980 or 1624__SBML_DOTSSBML_DOT__peg_._1980.
- H+ + 4-Carboxymuconolactone => CO2 + 3-oxoadipate-enol-lactone in the cytosol. 4-Carboxymuconolactone carboxy-lyase (EC 4.1.1.44), encoded by 1624__SBML_DOTSSBML_DOT__peg_._2190.

Limonene and pinene degradation
- H2O + NAD + trans-2-Methyl-5-isopropylhexa-2,5-dienal <=> NADH + 2 H+ + trans-2-Methyl-5-isopropylhexa-2,5-dienoic acid in the cytosol. trans-2-Methyl-5-isopropylhexa-2,5-dienal dehydrogenase (EC 1.2.1.-), encoded by 1624__SBML_DOTSSBML_DOT__peg_._502.
- H2O + NAD + cis-2-Methyl-5-isopropylhexa-2,5-dienal <=> NADH + 2 H+ + cis-2-Methyl-5-isopropylhexa-2,5-dienoic acid in the cytosol. cis-2-Methyl-5-isopropylhexa-2,5-dienal dehydrogenase (EC 1.2.1.-), encoded by 1624__SBML_DOTSSBML_DOT__peg_._502.

S-adenosyl-L-methionine cycle I
- S-Ribosylhomocysteine => Homocysteine + 4-5-dihydroxy-2-3-pentanedione in the cytosol. S-ribosylhomocysteine lyase (EC 4.4.1.21), encoded by 1624__SBML_DOTSSBML_DOT__peg_._1256.

glycerol-3-phosphate to cytochrome bo oxidase electron transfer
- Glycerol-3-phosphate + Ubiquinone-8 => Glycerone-phosphate + Ubiquinol-8 in the cytosol. sn-glycerol 3-phosphate:ubiquinone-8 oxidoreductase (EC 1.1.5.3, 1.1.99.5), encoded by 1624__SBML_DOTSSBML_DOT__peg_._2208.
- Glycerol-3-phosphate + 2-Demethylmenaquinone 8 => Glycerone-phosphate + 2-Demethylmenaquinol 8 in the cytosol. anaerobic glycerol-3-phosphate dehydrogenase (EC 1.1.5.3, 1.1.99.5), encoded by 1624__SBML_DOTSSBML_DOT__peg_._2208.

(aminomethyl)phosphonate degradation
- H2O + PPi => 2 Phosphate + H+ in the cytosol. diphosphate phosphohydrolase (EC 3.6.1.1), encoded by 1624__SBML_DOTSSBML_DOT__peg_._84.

beta-Alanine metabolism
- H2O + N-Acetyl-beta-alanine <=> Acetate + beta-Alanine in the cytosol. N-Acetyl-beta-alanine amidohydrolase (EC 3.5.1.21), encoded by 1624__SBML_DOTSSBML_DOT__peg_._186.
- beta-Alanyl-CoA <=> NH3 + Acrylyl-CoA in the cytosol. beta-alanyl-CoA ammonia-lyase (acryloyl-CoA-forming) (EC 4.3.1.6), encoded by 1624__SBML_DOTSSBML_DOT__peg_._1723 or 1624__SBML_DOTSSBML_DOT__peg_._496.

Phosphonate and phosphinate metabolism
- CTP + Ciliatine <=> PPi + H+ + CMPciliatine in the cytosol. CTP:ethanolamine-phosphate cytidylyltransferase (EC 2.7.7.14), encoded by 1624__SBML_DOTSSBML_DOT__peg_._1502.

Ascorbate and aldarate metabolism
- D-Mucic acid => H2O + 5-Dehydro-4-deoxy-D-glucarate in the cytosol. galactarate hydro-lyase (5-dehydro-4-deoxy-D-glucarate-forming) (EC 4.2.1.42), encoded by 1624__SBML_DOTSSBML_DOT__peg_._2149.
- Phosphate + H+ + GDP-L-galactose <=> GDP + L-Galactose 1-phosphate in the cytosol. rxn07493 (EC 2.7.7.-, 2.7.7.69), encoded by 1624__SBML_DOTSSBML_DOT__peg_._128.

Inositol phosphate metabolism
- H2O + Inositol 1-phosphate => Phosphate + L-Inositol in the cytosol. 1D-myo-Inositol 1-phosphate phosphohydrolase (EC 3.1.3.25), encoded by 1624__SBML_DOTSSBML_DOT__peg_._1816.
- H2O + Inositol 4-phosphate => Phosphate + L-Inositol in the cytosol. 1D-myo-Inositol 4-phosphate phosphohydrolase (EC 3.1.3.25), encoded by 1624__SBML_DOTSSBML_DOT__peg_._1816.

pyruvate fermentation to opines
- H2O + NAD + beta-Alanopine <=> NADH + Pyruvate + H+ + beta-Alanine in the cytosol. N-(D-1-carboxyethyl)-beta-alanine:NAD+ oxidoreductase (beta-alanine-forming) (EC 1.5.1.26), encoded by 1624__SBML_DOTSSBML_DOT__peg_._125.

L-proline biosynthesis II (from arginine)
- H2O + 2 H+ + Citrulline <=> CO2 + NH3 + Ornithine in the cytosol. L-Citrulline N5-carbamoyldihydrolase (EC 3.5.1.20), encoded by 1624__SBML_DOTSSBML_DOT__peg_._1725 or 1624__SBML_DOTSSBML_DOT__peg_._1924 or 1624__SBML_DOTSSBML_DOT__peg_._556.

poly(ribitol phosphate) wall teichoic acid biosynthesis I (B. subtilis)
- UDP-N-acetyl-D-mannosamine + Undecaprenyl diphospho N-acetyl-glucosamine <=> UDP + N-Acetyl-beta-D-mannosaminyl-1,4-N-acetyl-D- glucosaminyldiphosphoundecaprenol in the cytosol. UDP-N-acetyl-D-mannosamine:N-acetyl-beta-D-glucosaminyldiphosphoundecaprenol beta-1,4-N-acetylmannosaminyltransferase (EC 2.4.1.187), encoded by 1624__SBML_DOTSSBML_DOT__peg_._1680.

fructan biosynthesis
- 2 Sucrose <=> D-Glucose + 1F-beta-D-Fructosylsucrose in the cytosol. sucrose:sucrose 1'-beta-D-fructosyltransferase (EC 2.4.1.99), encoded by 1624__SBML_DOTSSBML_DOT__peg_._1679.

glycerol degradation I
- Glycerol [cytosol] <=> Glycerol [extracellular]. glycerol transport in/out via diffusion reversible, encoded by 1624__SBML_DOTSSBML_DOT__peg_._1312 or 1624__SBML_DOTSSBML_DOT__peg_._1899 or 1624__SBML_DOTSSBML_DOT__peg_._2207.

citrate lyase activation
- ATP + Dephospho-CoA <=> Adenine + 2'-(5''-triphosphoribosyl)-3'-dephospho-CoA in the cytosol. ATP:3'-dephospho-CoA 5-triphosphoribosyltransferase (EC 2.4.2.52, 2.7.8.25), encoded by 1624__SBML_DOTSSBML_DOT__peg_._53.

Butirosin and neomycin biosynthesis
- NADH + FMN + 2 H+ => NAD + FMNH2 in the cytosol. FMNH2:NAD+ oxidoreductase (EC 1.5.1.-, 1.5.1.29, 1.5.1.39), encoded by 1624__SBML_DOTSSBML_DOT__peg_._1670.

Clavulanic acid biosynthesis
- L-Arginine + Glyceraldehyde3-phosphate <=> Phosphate + H+ + L-N2-(2-Carboxyethyl)arginine in the cytosol. rxn03762 (EC 2.5.1.66), encoded by 1624__SBML_DOTSSBML_DOT__peg_._1743 or 1624__SBML_DOTSSBML_DOT__peg_._2057.

Riboflavin metabolism
- ATP + Riboflavin <=> ADP + FMN + H+ in the cytosol. ATP:riboflavin 5'-phosphotransferase (EC 2.7.1.26), encoded by 1624__SBML_DOTSSBML_DOT__peg_._37 and 1624__SBML_DOTSSBML_DOT__peg_._37.
- ATP + FMN => PPi + FAD in the cytosol. ATP:FMN adenylyltransferase (EC 2.7.7.2), encoded by 1624__SBML_DOTSSBML_DOT__peg_._37 and 1624__SBML_DOTSSBML_DOT__peg_._37.

Aminobenzoate degradation
- H2O + Benzamide => NH3 + Benzoate in the cytosol. Acylamide aminohydrolase (EC 3.5.1.4), encoded by 1624__SBML_DOTSSBML_DOT__peg_._1917.
- H2O + 4-Nitrophenyl phosphate => Phosphate + PNP in the cytosol. 4-Nitrophenyl phosphate phosphohydrolase (EC 3.1.3.1, 3.1.3.2, 3.1.3.41), encoded by 1624__SBML_DOTSSBML_DOT__peg_._1559.

acetyl-CoA fermentation to butanoate II
- NADP + 3-Hydroxybutanoyl-CoA <=> NADPH + 2 H+ + Acetoacetyl-CoA in the cytosol. (S)-3-Hydroxybutanoyl-CoA:NADP+ oxidoreductase (EC 1.1.1.157, 1.1.1.36), encoded by 1624__SBML_DOTSSBML_DOT__peg_._1980.

Synthesis and degradation of ketone bodies
- H2O + Acetyl-CoA + Acetoacetyl-CoA => CoA + H+ + HMG-CoA in the cytosol. acetyl-CoA:acetoacetyl-CoA C-acetyltransferase (thioester-hydrolysing, carboxymethyl-forming) (EC 2.3.3.10, 4.1.3.5), encoded by 1624__SBML_DOTSSBML_DOT__peg_._1240.

Ether lipid metabolism
- CMP + 2 H+ + Plasmenylethanolamine <=> CDPethanolamine + 1-Alkenyl-2-acylglycerol in the cytosol. rxn07261 (EC 2.7.8.1), encoded by 1624__SBML_DOTSSBML_DOT__peg_._1593.
- CDPethanolamine + 1-Alkyl-2-acylglycerol <=> CMP + 2 H+ + 1-Alkyl-2-acylglycerophosphoethanolamine in the cytosol. CDPethanolamine:1-alkyl-2-acylglycerol ethanolaminephosphotransferase (EC 2.7.8.1), encoded by 1624__SBML_DOTSSBML_DOT__peg_._1593.

Lipoic acid metabolism
- ATP + Lipoate <=> PPi + Lipoyl-AMP in the cytosol. ATP:lipoate adenylyltransferase (EC 2.7.7.63), encoded by 1624__SBML_DOTSSBML_DOT__peg_._1966.

succinoglycan biosynthesis
- UDP-galactose + Undecaprenylphosphate <=> UMP + alpha-D-Galactosyl-diphosphoundecaprenol in the cytosol. UDP galactose:undecaprenyl-phosphate galactose phosphotransferase (EC 2.7.8.6), encoded by 1624__SBML_DOTSSBML_DOT__peg_._1190.

superpathway of chorismate metabolism
- H2O + GTP => Formate + H+ + 7,8-Dihydroneopterin 3'-triphosphate in the cytosol. GTP 7,8-8,9-dihydrolase (EC 3.5.4.16), encoded by 1624__SBML_DOTSSBML_DOT__peg_._996.
- 1-4-Dihydroxy-2-naphthoate + Farnesylfarnesylgeraniol => CO2 + PPi + 2-Demethylmenaquinol 8 in the cytosol. 1,4-dihydroxy-2-naphthoate octaprenyltransferase (EC 2.5.1.74), no gene assigned.

Polycyclic aromatic hydrocarbon degradation
- H2O + NAD + 1-Hydroxy-2-naphthaldehyde <=> NADH + 2 H+ + 1-Hydroxy-2-naphthoate in the cytosol. rxn03921 (EC 1.2.1.-), encoded by 1624__SBML_DOTSSBML_DOT__peg_._502.
- H2O + NAD + o-Formylbenzoic acid <=> NADH + 2 H+ + Phthalate in the cytosol. 2-formylbenzoate:NAD+ oxidoreductase (EC 1.2.1.78), encoded by 1624__SBML_DOTSSBML_DOT__peg_._502.

Lysine degradation
- 2-Oxo-6-aminocaproate => H2O + H+ + delta1-Piperideine-2-carboxylate in the cytosol. 6-Amino-2-oxohexanoate cyclation, no gene assigned.
- H2O + NADP + Lysopine <=> NADPH + Pyruvate + L-Lysine + H+ in the cytosol. N2-(D-1-carboxylethyl)-L-lysine:NADP+ oxidoreductase (L-lysine-forming) (EC 1.5.1.16), encoded by 1624__SBML_DOTSSBML_DOT__peg_._1682.

Chloroalkane and chloroalkene degradation
- NAD + trans-3-Chloro-2-propene-1-ol <=> NADH + H+ + 3-Chloroallyl aldehyde in the cytosol. trans-3-Chloro-2-propene-1-ol:NAD+ oxidoreductase (EC 1.1.1.1), encoded by 1624__SBML_DOTSSBML_DOT__peg_._1029 or 1624__SBML_DOTSSBML_DOT__peg_._1376 or 1624__SBML_DOTSSBML_DOT__peg_._368.
- NAD + cis-3-Chloro-2-propene-1-ol <=> NADH + H+ + cis-3-Chloroallyl aldehyde in the cytosol. cis-3-Chloro-2-propene-1-ol:NAD+ oxidoreductase (EC 1.1.1.1), encoded by 1624__SBML_DOTSSBML_DOT__peg_._1029 or 1624__SBML_DOTSSBML_DOT__peg_._1376 or 1624__SBML_DOTSSBML_DOT__peg_._368.

Flavone and flavonol biosynthesis
- S-Adenosyl-L-methionine + Apigenin <=> S-Adenosyl-homocysteine + H+ + Acacetin in the cytosol. S-Adenosyl-L-methionine:5,7,4'-trihydroxyflavone 4'-O-methyltransferase (EC 2.1.1.75), encoded by 1624__SBML_DOTSSBML_DOT__peg_._1012.

Butanoate metabolism
- ACTN <=> (S)-Acetoin in the cytosol. (R)-Acetoin racemase (EC 5.1.2.4), encoded by 1624__SBML_DOTSSBML_DOT__peg_._563.

rubber biosynthesis
- Isopentenyldiphosphate + Farnesyldiphosphate => PPi + H+ + trans,trans,cis-Geranylgeranyl diphosphate in the cytosol. Farnesyl diphosphate:Isopentenyl diphosphate farnesyl cistransferase (EC 2.5.1.-), encoded by 1624__SBML_DOTSSBML_DOT__peg_._25.

Nitrogen metabolism
- H2O + NADP + Nitrite <=> NADPH + H+ + Nitrate in the cytosol. nitrite:NADP+ oxidoreductase (EC 1.7.1.2, 1.7.1.3), encoded by 1624__SBML_DOTSSBML_DOT__peg_._268.

sophoraflavanone G biosynthesis
- DMAPP + Leachianone G <=> PPi + H+ + Sophoraflavanone G in the cytosol. dimethylallyl-diphosphate:leachianone-G 2''-dimethylallyltransferase (EC 2.5.1.71), encoded by 1624__SBML_DOTSSBML_DOT__peg_._16.

galactitol degradation
- NAD + Galactitol 1-phosphate <=> NADH + L-Tagatose 6-phosphate in the cytosol. galactitol-1-phosphate:NAD+ oxidoreductase (EC 1.1.1.251), encoded by 1624__SBML_DOTSSBML_DOT__peg_._1437 or 1624__SBML_DOTSSBML_DOT__peg_._1438.

glycerol degradation V
- Phosphoenolpyruvate + Glycerone <=> Pyruvate + Glycerone-phosphate in the cytosol. Phosphoenolpyruvate:glycerone phosphotransferase (EC 2.7.1.121), encoded by 1624__SBML_DOTSSBML_DOT__peg_._1313 or 1624__SBML_DOTSSBML_DOT__peg_._1313 or 1624__SBML_DOTSSBML_DOT__peg_._1314 or 1624__SBML_DOTSSBML_DOT__peg_._1315.

heterolactic fermentation
- NAD + 6-Phospho-D-gluconate <=> NADH + CO2 + D-Ribulose5-phosphate in the cytosol. rxn11040 (EC 1.1.1.343, 1.1.1.44), encoded by 1624__SBML_DOTSSBML_DOT__peg_._1809.

ATP biosynthesis
- ADP [cytosol] + Phosphate [cytosol] + 4 H+ [extracellular] <=> H2O [cytosol] + ATP [cytosol] + 3 H+ [cytosol]. F(1)-ATPase (EC 3.6.3.14, 7.1.2.2), encoded by 1624__SBML_DOTSSBML_DOT__peg_._57 and 1624__SBML_DOTSSBML_DOT__peg_._58 and 1624__SBML_DOTSSBML_DOT__peg_._59 and 1624__SBML_DOTSSBML_DOT__peg_._60 and 1624__SBML_DOTSSBML_DOT__peg_._61.

Citrate cycle (TCA cycle)
- L-Malate <=> H2O + Fumarate in the cytosol. (S)-malate hydro-lyase (fumarate-forming) (EC 4.2.1.2), encoded by 1624__SBML_DOTSSBML_DOT__peg_._1564.

Lipopolysaccharide biosynthesis
- CTP + KDO => PPi + H+ + CMP-KDO in the cytosol. CTP:3-deoxy-D-manno-octulosonate cytidylyltransferase (EC 2.7.7.38), encoded by 1624__SBML_DOTSSBML_DOT__peg_._26.

superpathway of methylglyoxal degradation
- D-Lactate + Ubiquinone-8 => Pyruvate + Ubiquinol-8 in the cytosol. D-lactate dehydrogenase (EC 1.1.-.-, 1.1.2.4, 1.1.5.-), encoded by 1624__SBML_DOTSSBML_DOT__peg_._2037 or 1624__SBML_DOTSSBML_DOT__peg_._499.

aerobic respiration I (cytochrome c)
- NADH + H+ + Ubiquinone-8 => NAD + Ubiquinol-8 in the cytosol. dihydronicotinamide adenine dinucleotide-coenzyme Q reductase (EC 1.6.5.2, 1.6.5.3, 1.6.5.9), encoded by 1624__SBML_DOTSSBML_DOT__peg_._1428 or 1624__SBML_DOTSSBML_DOT__peg_._1567 or 1624__SBML_DOTSSBML_DOT__peg_._1982.

lactose degradation II
- H2O + 3-Ketolactose <=> beta-D-Glucose + 3-Keto-beta-D-galactose in the cytosol. 3-Ketolactose galactohydrolase (EC 3.2.1.23), encoded by 1624__SBML_DOTSSBML_DOT__peg_._830.

Toluene degradation
- NAD + (Hydroxymethylphenyl)succinyl-CoA <=> NADH + H+ + Benzoylsuccinyl-CoA in the cytosol. (3S)-3-Hydroxyacyl-CoA:NAD+ oxidoreductase (EC 1.1.1.35), encoded by 1624__SBML_DOTSSBML_DOT__peg_._1980.

Penicillin and cephalosporin biosynthesis
- Isopenicillin N <=> Penicillin N in the cytosol. rxn02896 (EC 5.1.1.17), encoded by 1624__SBML_DOTSSBML_DOT__peg_._353.

Carotenoid biosynthesis
- Violaxanthin <=> Neoxanthin in the cytosol. violaxanthin-neoxanthin isomerase (epoxide-opening) (EC 5.3.99.9), encoded by 1624__SBML_DOTSSBML_DOT__peg_._1361 or 1624__SBML_DOTSSBML_DOT__peg_._1664 or 1624__SBML_DOTSSBML_DOT__peg_._1673 or 1624__SBML_DOTSSBML_DOT__peg_._905.
- 9'-cis-Neoxanthin <=> 9-cis-Violaxanthin in the cytosol. violaxanthin-neoxanthin isomerase (epoxide-opening) (EC 5.3.99.9), encoded by 1624__SBML_DOTSSBML_DOT__peg_._1361 or 1624__SBML_DOTSSBML_DOT__peg_._1664 or 1624__SBML_DOTSSBML_DOT__peg_._1673 or 1624__SBML_DOTSSBML_DOT__peg_._905.

Cyanoamino acid metabolism
- (Z)-Phenylacetaldehyde oxime <=> H2O + Benzyl cyanide in the cytosol. (Z)-phenylacetaldehyde-oxime hydro-lyase (EC 4.99.1.7), encoded by 1624__SBML_DOTSSBML_DOT__peg_._1893.

Selenocompound metabolism
- H2O + ATP + Selenide <=> Phosphate + AMP + 2 H+ + Selenophosphate in the cytosol. ATP:selenide, water phosphotransferase (EC 2.7.9.3), encoded by 1624__SBML_DOTSSBML_DOT__peg_._363.

Metabolism of xenobiotics by cytochrome P450
- NADH + H+ + Chloral hydrate <=> H2O + NAD + Trichloroethanol in the cytosol. Trichloroethanol:NAD+ oxidoreductase (EC 1.1.1.1), encoded by 1624__SBML_DOTSSBML_DOT__peg_._1029 or 1624__SBML_DOTSSBML_DOT__peg_._1376 or 1624__SBML_DOTSSBML_DOT__peg_._368.

Glycosphingolipid biosynthesis - ganglio series
- CMP-N-acetylneuraminate + GM3 <=> CMP + H+ + GD3 in the cytosol. CMP-N-acetylneuraminate:alpha-N-acetylneuraminyl-2,3-beta-D-galactoside alpha-2,8-N-acetylneuraminyltransferase (EC 2.4.99.8), encoded by 1624__SBML_DOTSSBML_DOT__peg_._1230.
- H2O + GM1 <=> Galactose + GM2 in the cytosol. D-Galactosyl-N-acetyl-D-galactosaminyl-(N-acetylneuraminyl)-D- galactosyl-D-glucosylceramide galactohydrolase (EC 3.2.1.23), encoded by 1624__SBML_DOTSSBML_DOT__peg_._830.

L-methionine salvage from L-homocysteine
- Homocysteine + S-Methyl-L-methionine <=> 2 L-Methionine + H+ in the cytosol. S-methylmethionine homocysteine transmethylase (EC 2.1.1.10), encoded by 1624__SBML_DOTSSBML_DOT__peg_._1350.

L-lysine biosynthesis V
- NADPH + H+ + N2-Acetyl-L-aminoadipyl-delta-phosphate => NADP + Phosphate + N2-Acetyl-L-aminoadipate semialdehyde in the cytosol. rxn04658 (EC 1.2.1.-), encoded by 1624__SBML_DOTSSBML_DOT__peg_._502.

Drug metabolism - other enzymes
- PRPP + 5-FU <=> PPi + 5-Fluorouridine monophosphate in the cytosol. 5-fluorouridine monophosphate:diphosphate phospho-alpha-D-ribosyl-transferase (EC 2.4.2.10), encoded by 1624__SBML_DOTSSBML_DOT__peg_._1831.
- H2O + H+ + 5'-Deoxy-5-fluorocytidine <=> NH3 + Doxifluridine in the cytosol. 5'-deoxy-5-fluorocytidine aminohydrolase (EC 3.5.4.5), encoded by 1624__SBML_DOTSSBML_DOT__peg_._1233.

Styrene degradation
- H2O + Acrylamide => NH3 + Acrylate in the cytosol. AMID5 (EC 3.5.1.4), encoded by 1624__SBML_DOTSSBML_DOT__peg_._1917.

C5-Branched dibasic acid metabolism
- CO2 + 2-Oxobutyrate <=> H+ + Methyloxaloacetate in the cytosol. methyloxaloacetate carboxy-lyase (2-oxobutanoate-forming) (EC 4.1.1.3), encoded by 1624__SBML_DOTSSBML_DOT__peg_._150.

Tyrosine metabolism
- O2 + 2 p-hydroxyphenylpyruvate <=> 2 CO2 + 2 4-Hydroxyphenylacetate in the cytosol. 4-Hydroxyphenylpyruvate:oxygen oxidoreductase (decarboxylating) (EC 1.2.3.13), encoded by 1624__SBML_DOTSSBML_DOT__peg_._2087 or 1624__SBML_DOTSSBML_DOT__peg_._2337.
- NAD + 3,4-Dihydroxyphenylethyleneglycol <=> NADH + H+ + 3,4-Dihydroxymandelaldehyde in the cytosol. 3,4-Dihydroxyphenylethyleneglycol:NAD+ oxidoreductase (EC 1.1.1.1), encoded by 1624__SBML_DOTSSBML_DOT__peg_._1029 or 1624__SBML_DOTSSBML_DOT__peg_._1376 or 1624__SBML_DOTSSBML_DOT__peg_._368.

sedoheptulose bisphosphate bypass
- ATP + Sedoheptulose7-phosphate <=> ADP + H+ + Sedoheptulose 1,7-bisphosphate in the cytosol. ATP:Sedoheptulose 7-phosphate 1-phosphotransferase (EC 2.7.1.11), encoded by 1624__SBML_DOTSSBML_DOT__peg_._754 or (1624__SBML_DOTSSBML_DOT__peg_._1325 or 1624__SBML_DOTSSBML_DOT__peg_._1920).

Polyketide sugar unit biosynthesis
- dTDP-4-amino-4,6-dideoxy-D-glucose <=> NH3 + dTDP-3-oxo-4,6-dideoxy-D-glucose in the cytosol. dTDP-4-amino-4,6-dideoxy-D-glucose ammonia-lyase(dTDP-3-oxo-4,6-dideoxy-D-glucose-forming) (EC 4.3.1.-), encoded by 1624__SBML_DOTSSBML_DOT__peg_._1175 or 1624__SBML_DOTSSBML_DOT__peg_._1176.

pentose phosphate pathway (oxidative branch) I
- NADP + D-glucose-6-phosphate <=> NADPH + H+ + 6-phospho-D-glucono-1-5-lactone in the cytosol. D-glucose-6-phosphate:NADP+ 1-oxidoreductase (EC 1.1.1.363, 1.1.1.49), encoded by 1624__SBML_DOTSSBML_DOT__peg_._862.

2'-deoxymugineic acid phytosiderophore biosynthesis
- 3 S-Adenosyl-L-methionine <=> 4 H+ + 3 5-Methylthioadenosine + Nicotianamine in the cytosol. S-adenosyl-L-methionine:S-adenosyl-L-methionine 3-amino-3-carboxypropyltransferase (EC 2.5.1.43), encoded by 1624__SBML_DOTSSBML_DOT__peg_._1373.

superpathway of pentose and pentitol degradation
- D-Arabinonate <=> H2O + 2-Dehydro-3-deoxy-D-xylonate in the cytosol. D-Arabinonate hydro-lyase (EC 4.2.1.5), encoded by 1624__SBML_DOTSSBML_DOT__peg_._1324.

glycine betaine biosynthesis IV (from glycine)
- S-Adenosyl-homocysteine + H+ + BET => S-Adenosyl-L-methionine + Dimethylglycine in the cytosol. S-adenosyl-L-methionine:N,N-dimethylglycine N-methyltransferase (EC 2.1.1.-, 2.1.1.157, 2.1.1.161), no gene assigned.
- S-Adenosyl-homocysteine + H+ + Dimethylglycine => S-Adenosyl-L-methionine + Sarcosine in the cytosol. S-adenosyl-L-methionine:sarcosine N-methyltransferase (EC 2.1.1.-, 2.1.1.156, 2.1.1.157), no gene assigned.

superpathway of ergosterol biosynthesis I
- NADP + 2 PPi + H+ + Supraene => NADPH + 2 Farnesyldiphosphate in the cytosol. Squalene synthase (EC 2.5.1.21), no gene assigned.

L-leucine degradation I
- NAD + CoA + 4MOP => NADH + CO2 + Isovaleryl-CoA in the cytosol. 4-methyl-2-oxopentanoate:NAD+ oxidoreductase (CoA-mehtylpropanoylating) (EC 1.2.1.25), no gene assigned.

L-isoleucine degradation I
- NAD + CoA + 3MOP => NADH + CO2 + 2-Methylbutyryl-CoA in the cytosol. (S)-3-methyl-2-oxopentanoate:NAD+ 2-oxidoreductase (CoA-methylbutanoylating) (EC 1.2.1.-, 1.2.1.25), no gene assigned.

enterobacterial common antigen biosynthesis
- UDP-N-acetylglucosamine + Undecaprenylphosphate => UMP + Undecaprenyl diphospho N-acetyl-glucosamine in the cytosol. UDP-N-acetyl-D-glucosamine:undecaprenyl-phosphate N-acetyl-D-glucosamine phosphotransferase (EC 2.7.8.33), no gene assigned.